AGORA2 Lactobacillus brevis subsp gravesensis ATCC 27305: Transport, extracellular (part 1 of 3)
Organism: Lactobacillus brevis subsp gravesensis ATCC 27305
480 reactions and 171 genes.
Reactions are grouped by the subsystem they have in other AGORA2 strains.

reaction | equation | compartment | EC | gene rule | PMID
1,3-propanediol transporter via diffusion | Propane-1,3-diol [extracellular] ⇌ Propane-1,3-diol [cytoplasm] | several | - | - | -
Glucuronate transport in via proton symport (in),1-hydroxy S-ibuprofen-glucuronide | 1-hydroxy S-ibuprofen-glucuronide [extracellular] + H+ [extracellular] → 1-hydroxy S-ibuprofen-glucuronide [cytoplasm] + H+ [cytoplasm] | several | - | - | -
beta-glucuronidase reaction product export,1-hydroxy S-ibuprofen | 1-hydroxy S-ibuprofen [cytoplasm] → 1-hydroxy S-ibuprofen [extracellular] | several | - | - | -
Glucuronate transport in via proton symport 1-OH-midazolam-glucuronide | 1-OH-midazolam-glucuronide [extracellular] + H+ [extracellular] → 1-OH-midazolam-glucuronide [cytoplasm] + H+ [cytoplasm] | several | - | - | -
beta-glucuronidase reaction product export 1-OH-midazolam | 1-OH-midazolam [cytoplasm] → 1-OH-midazolam [extracellular] | several | - | - | -
Glucuronate transport in via proton symport 2-hydroxy-atorvastatin-acyl-glucuronide | 2-hydroxy-atorvastatin-acyl-glucuronide [extracellular] + H+ [extracellular] → 2-hydroxy-atorvastatin-acyl-glucuronide [cytoplasm] + H+ [cytoplasm] | several | - | - | -
beta-glucuronidase reaction product export 2-hydroxy-atorvastatin-acid / ortho-hydroxy-atorvastatin acid | 2-hydroxy-atorvastatin-acid / ortho-hydroxy-atorvastatin acid [cytoplasm] → 2-hydroxy-atorvastatin-acid / ortho-hydroxy-atorvastatin acid [extracellular] | several | - | - | -
Glucuronate transport in via proton symport 2-hydroxy-atorvastatin-lactone-glucuronide | 2-hydroxy-atorvastatin-lactone-glucuronide [extracellular] + H+ [extracellular] → 2-hydroxy-atorvastatin-lactone-glucuronide [cytoplasm] + H+ [cytoplasm] | several | - | - | -
beta-glucuronidase reaction product export 2-hydroxy-atorvastatin-lactone / ortho-hydroxy-atorvastatin lactone | 2-hydroxy-atorvastatin-lactone / ortho-hydroxy-atorvastatin lactone [cytoplasm] → 2-hydroxy-atorvastatin-lactone / ortho-hydroxy-atorvastatin lactone [extracellular] | several | - | - | -
Glucuronate transport in via proton symport (in),2-hydroxy S-ibuprofen-glucuronide | 2-hydroxy S-ibuprofen-glucuronide [extracellular] + H+ [extracellular] → 2-hydroxy S-ibuprofen-glucuronide [cytoplasm] + H+ [cytoplasm] | several | - | - | -
beta-glucuronidase reaction product export,2-hydroxy-S-ibuprofen | 2-hydroxy-S-ibuprofen [cytoplasm] → 2-hydroxy-S-ibuprofen [extracellular] | several | - | - | -
Glucuronate transport in via proton symport 2-Hydroxy Carbamazepine Glucuronide | 2-Hydroxy Carbamazepine Glucuronide [extracellular] + H+ [extracellular] → 2-Hydroxy Carbamazepine Glucuronide [cytoplasm] + H+ [cytoplasm] | several | - | - | -
beta-glucuronidase reaction product export 2-Hydroxycarbamazepine | 2-Hydroxycarbamazepine [cytoplasm] → 2-Hydroxycarbamazepine [extracellular] | several | - | - | -
Glucuronate transport in via proton symport 2-Hydroxymetronidazole Glucuronide | 2-Hydroxymetronidazole Glucuronide [extracellular] + H+ [extracellular] → 2-Hydroxymetronidazole Glucuronide [cytoplasm] + H+ [cytoplasm] | several | - | - | -
beta-glucuronidase reaction product export 2-Hydroxymetronidazole | 2-Hydroxymetronidazole [cytoplasm] → 2-Hydroxymetronidazole [extracellular] | several | - | - | -
Glucuronate transport in via proton symport (in),3-hydroxy S-ibuprofen-glucuronide | 3-hydroxy S-ibuprofen-glucuronide [extracellular] + H+ [extracellular] → 3-hydroxy S-ibuprofen-glucuronide [cytoplasm] + H+ [cytoplasm] | several | - | - | -
beta-glucuronidase reaction product export,3-hydroxy S-ibuprofen | 3-hydroxy S-ibuprofen [cytoplasm] → 3-hydroxy S-ibuprofen [extracellular] | several | - | - | -
beta-glucuronidase reaction product export 3-methoxy-acetaminophen | 3-methoxy-acetaminophen [cytoplasm] → 3-methoxy-acetaminophen [extracellular] | several | - | - | -
Glucuronate transport in via proton symport 3-Hydroxy Carbamazepine Glucuronide | 3-Hydroxy Carbamazepine Glucuronide [extracellular] + H+ [extracellular] → 3-Hydroxy Carbamazepine Glucuronide [cytoplasm] + H+ [cytoplasm] | several | - | - | -
beta-glucuronidase reaction product export 3-Hydroxycarbamazepine | 3-Hydroxycarbamazepine [cytoplasm] → 3-Hydroxycarbamazepine [extracellular] | several | - | - | -
Glucuronate transport in via proton symport 3-Hydroxydesloratadine Glucuronide | 3-Hydroxydesloratadine Glucuronide [extracellular] + H+ [extracellular] → 3-Hydroxydesloratadine Glucuronide [cytoplasm] + H+ [cytoplasm] | several | - | - | -
beta-glucuronidase reaction product export 3-Hydroxydesloratadine | 3-Hydroxydesloratadine [cytoplasm] → 3-Hydroxydesloratadine [extracellular] | several | - | - | -
Glucuronate transport in via proton symport 3-Hydroxy N-Desethylamiodarone Glucuronide (3-Hydroxy_MDEA_Glc) (M15) | 3-Hydroxy N-Desethylamiodarone Glucuronide (3-Hydroxy_MDEA_Glc) (M15) [extracellular] + H+ [extracellular] → 3-Hydroxy N-Desethylamiodarone Glucuronide (3-Hydroxy_MDEA_Glc) (M15) [cytoplasm] + H+ [cytoplasm] | several | - | - | -
beta-glucuronidase reaction product export 3-Hydroxy N-Desethylamiodarone (3-Hydroxy_MDEA) (M8) | 3-Hydroxy N-Desethylamiodarone (3-Hydroxy_MDEA) (M8) [cytoplasm] → 3-Hydroxy N-Desethylamiodarone (3-Hydroxy_MDEA) (M8) [extracellular] | several | - | - | -
Glucuronate transport in via proton symport 3-Hydroxymorphinan O-Glucuronide | 3-Hydroxymorphinan O-Glucuronide [extracellular] + H+ [extracellular] → 3-Hydroxymorphinan O-Glucuronide [cytoplasm] + H+ [cytoplasm] | several | - | - | -
beta-glucuronidase reaction product export 3-Hydroxymorphinan | 3-Hydroxymorphinan [cytoplasm] → 3-Hydroxymorphinan [extracellular] | several | - | - | -
4-aminobenzoic acid transport via proton symport | 4-Aminobenzoate [extracellular] + H+ [extracellular] → 4-Aminobenzoate [cytoplasm] + H+ [cytoplasm] | several | - | - | -
Glucuronate transport in via proton symport 4-Dehydroxytempol 1-O-Glucuronide | 4-Dehydroxytempol 1-O-Glucuronide [extracellular] + H+ [extracellular] → 4-Dehydroxytempol 1-O-Glucuronide [cytoplasm] + H+ [cytoplasm] | several | - | - | -
beta-glucuronidase reaction product export 4-Dehydroxytempol | 4-Dehydroxytempol [cytoplasm] → 4-Dehydroxytempol [extracellular] | several | - | - | -
Glucuronate transport in via proton symport 4-OH-midazolam-glucuronide | 4-OH-midazolam-glucuronide [extracellular] + H+ [extracellular] → 4-OH-midazolam-glucuronide [cytoplasm] + H+ [cytoplasm] | several | - | - | -
beta-glucuronidase reaction product export 4-OH-midazolam | 4-OH-midazolam [cytoplasm] → 4-OH-midazolam [extracellular] | several | - | - | -
Glucuronate transport in via proton symport 4-Hydroxydiclofenac Glucuronide | 4-Hydroxydiclofenac Glucuronide [extracellular] + H+ [extracellular] → 4-Hydroxydiclofenac Glucuronide [cytoplasm] + H+ [cytoplasm] | several | - | - | -
beta-glucuronidase reaction product export 4-Hydroxydiclofenac | 4-Hydroxydiclofenac [cytoplasm] → 4-Hydroxydiclofenac [extracellular] | several | - | - | -
Glucuronate transport in via proton symport 4-Hydroxybenzyl Ketoprofen Glucuronide | 4-Hydroxybenzyl Ketoprofen Glucuronide [extracellular] + H+ [extracellular] → 4-Hydroxybenzyl Ketoprofen Glucuronide [cytoplasm] + H+ [cytoplasm] | several | - | - | -
beta-glucuronidase reaction product export 4-Hydroxybenzyl Ketoprofen | 4-Hydroxybenzyl Ketoprofen [cytoplasm] → 4-Hydroxybenzyl Ketoprofen [extracellular] | several | - | - | -
Glucuronate transport in via proton symport 4-Hydroxy Levamisole Glucuronide | 4-Hydroxy Levamisole Glucuronide [extracellular] + H+ [extracellular] → 4-Hydroxy Levamisole Glucuronide [cytoplasm] + H+ [cytoplasm] | several | - | - | -
beta-glucuronidase reaction product export 4-Hydroxy Levamisole (M1) | 4-Hydroxy Levamisole (M1) [cytoplasm] → 4-Hydroxy Levamisole (M1) [extracellular] | several | - | - | -
Glucuronate transport in via proton symport 4-Hydroxymethamphetamine Glucuronide | 4-Hydroxymethamphetamine Glucuronide [extracellular] + H+ [extracellular] → 4-Hydroxymethamphetamine Glucuronide [cytoplasm] + H+ [cytoplasm] | several | - | - | -
beta-glucuronidase reaction product export 4-Hydroxymethamphetamine | 4-Hydroxymethamphetamine [cytoplasm] → 4-Hydroxymethamphetamine [extracellular] | several | - | - | -
Glucuronate transport in via proton symport 4-Hydroxypropranolol Glucuronide | 4-Hydroxypropranolol Glucuronide [extracellular] + H+ [extracellular] → 4-Hydroxypropranolol Glucuronide [cytoplasm] + H+ [cytoplasm] | several | - | - | -
beta-glucuronidase reaction product export 4-Hydroxypropanolol | 4-Hydroxypropanolol [cytoplasm] → 4-Hydroxypropanolol [extracellular] | several | - | - | -
Glucuronate transport in via proton symport 4-Hydroxy Triazolam Glucuronide | 4-Hydroxy Triazolam Glucuronide [extracellular] + H+ [extracellular] → 4-Hydroxy Triazolam Glucuronide [cytoplasm] + H+ [cytoplasm] | several | - | - | -
beta-glucuronidase reaction product export 4-Hydroxytriazolam | 4-Hydroxytriazolam [cytoplasm] → 4-Hydroxytriazolam [extracellular] | several | - | - | -
Glucuronate transport in via proton symport 4-Hydroxyvoriconazole Glucuronide | 4-Hydroxyvoriconazole Glucuronide [extracellular] + H+ [extracellular] → 4-Hydroxyvoriconazole Glucuronide [cytoplasm] + H+ [cytoplasm] | several | - | - | -
beta-glucuronidase reaction product export 4-Hydroxyvoriconazole | 4-Hydroxyvoriconazole [cytoplasm] → 4-Hydroxyvoriconazole [extracellular] | several | - | - | -
5-Fluorouracil transport via Faciliated Diffusion | 5-Fluorouracil [extracellular] ⇌ 5-Fluorouracil [cytoplasm] | several | - | - | -
Glucuronate transport in via proton symport 5-hydroxy-fluvastatin-glucuronide | 5-hydroxy-fluvastatin-glucuronide [extracellular] + H+ [extracellular] → 5-hydroxy-fluvastatin-glucuronide [cytoplasm] + H+ [cytoplasm] | several | - | - | -
beta-glucuronidase reaction product export 5-hydroxy-fluvastatin | 5-hydroxy-fluvastatin [cytoplasm] → 5-hydroxy-fluvastatin [extracellular] | several | - | - | -
Glucuronate transport in via proton symport 5-Hydroxy-Sulfapyridine-O-Glucuronide | 5-Hydroxy-Sulfapyridine-O-Glucuronide [extracellular] + H+ [extracellular] → 5-Hydroxy-Sulfapyridine-O-Glucuronide [cytoplasm] + H+ [cytoplasm] | several | - | - | -
beta-glucuronidase reaction product export 5-Hydroxy-Sulfapyridine | 5-Hydroxy-Sulfapyridine [cytoplasm] → 5-Hydroxy-Sulfapyridine [extracellular] | several | - | - | -
Glucuronate transport in via proton symport 6-beta-OH-gliclazide-glucuronide | 6-beta-OH-gliclazide-glucuronide [extracellular] + H+ [extracellular] → 6-beta-OH-gliclazide-glucuronide [cytoplasm] + H+ [cytoplasm] | several | - | - | -
beta-glucuronidase reaction product export 6-beta-OH-gliclazide | 6-beta-OH-gliclazide [cytoplasm] → 6-beta-OH-gliclazide [extracellular] | several | - | - | -
Glucuronate transport in via proton symport 6-hydroxy-fluvastatin-glucuronide | 6-hydroxy-fluvastatin-glucuronide [extracellular] + H+ [extracellular] → 6-hydroxy-fluvastatin-glucuronide [cytoplasm] + H+ [cytoplasm] | several | - | - | -
beta-glucuronidase reaction product export 6-hydroxy-fluvastatin | 6-hydroxy-fluvastatin [cytoplasm] → 6-hydroxy-fluvastatin [extracellular] | several | - | - | -
Glucuronate transport in via proton symport (in),7-beta-OH-gliclazide-glucuronide | 7-beta-OH-gliclazide-glucuronide [extracellular] + H+ [extracellular] → 7-beta-OH-gliclazide-glucuronide [cytoplasm] + H+ [cytoplasm] | several | - | - | -
beta-glucuronidase reaction product export,7-beta-OH-gliclazide | 7-beta-OH-gliclazide [cytoplasm] → 7-beta-OH-gliclazide [extracellular] | several | - | - | -
Glucuronate transport in via proton symport 7-hydroxy-Efavirenz Glucuronide | 7-hydroxy-Efavirenz Glucuronide [extracellular] + H+ [extracellular] → 7-hydroxy-Efavirenz Glucuronide [cytoplasm] + H+ [cytoplasm] | several | - | - | -
beta-glucuronidase reaction product export 7-hydroxy-Efavirenz | 7-hydroxy-Efavirenz [cytoplasm] → 7-hydroxy-Efavirenz [extracellular] | several | - | - | -
Glucuronate transport in via proton symport 8 14-Dihydroxyefavirenz Glucuronide | 8,14-Dihydroxyefavirenz Glucuronide [extracellular] + H+ [extracellular] → 8,14-Dihydroxyefavirenz Glucuronide [cytoplasm] + H+ [cytoplasm] | several | - | - | -
beta-glucuronidase reaction product export 8 14-Dihydroxyefavirenz | 8,14-Dihydroxyefavirenz [cytoplasm] → 8,14-Dihydroxyefavirenz [extracellular] | several | - | - | -
Glucuronate transport in via proton symport 8-hydroxy-Efavirenz Glucuronide | 8-hydroxy-Efavirenz Glucuronide [extracellular] + H+ [extracellular] → 8-hydroxy-Efavirenz Glucuronide [cytoplasm] + H+ [cytoplasm] | several | - | - | -
beta-glucuronidase reaction product export 8-hydroxy-Efavirenz | 8-hydroxy-Efavirenz [cytoplasm] → 8-hydroxy-Efavirenz [extracellular] | several | - | - | -
Transport of 4-Aminobutyrate  via Proton Symport, Reversible | 4-Aminobutanoate [extracellular] + H+ [extracellular] ⇌ 4-Aminobutanoate [cytoplasm] + H+ [cytoplasm] | several | - | - | -
Acetaldehyde Reversible Transport | Acetaldehyde [extracellular] ⇌ Acetaldehyde [cytoplasm] | several | - | - | -
Glucuronate transport in via proton symport Acetaminophen glucuronide | Acetaminophen glucuronide [extracellular] + H+ [extracellular] → Acetaminophen glucuronide [cytoplasm] + H+ [cytoplasm] | several | - | - | -
Glucuronate transport in via proton symport Acetaminophen Glucuronide | Acetaminophen Glucuronide [extracellular] + H+ [extracellular] → Acetaminophen Glucuronide [cytoplasm] + H+ [cytoplasm] | several | - | - | -
beta-glucuronidase reaction product export Acetaminophen | acetaminophen/ paracetamol [cytoplasm] → acetaminophen/ paracetamol [extracellular] | several | - | - | -
Glucuronate transport in via proton symport Acetyl 4-Aminobenzoylglycine Glucuronide | Acetyl 4-Aminobenzoylglycine Glucuronide [extracellular] + H+ [extracellular] → Acetyl 4-Aminobenzoylglycine Glucuronide [cytoplasm] + H+ [cytoplasm] | several | - | - | -
beta-glucuronidase reaction product export Acetyl 4-Aminobenzoylglycine | Acetyl 4-Aminobenzoylglycine [cytoplasm] → Acetyl 4-Aminobenzoylglycine [extracellular] | several | - | - | -
acetate transporter | Acetate [extracellular] ⇌ Acetate [cytoplasm] | several | - | - | -
adenine transport in via proton symport | Adenine [extracellular] + H+ [extracellular] → Adenine [cytoplasm] + H+ [cytoplasm] | several | - | - | -
Adenosylcobalamin transport via ABC system | Adenosylcobalamin [extracellular] + ATP [cytoplasm] + H2O [cytoplasm] → Adenosylcobalamin [cytoplasm] + ADP [cytoplasm] + H+ [cytoplasm] + phosphate [cytoplasm] | several | - | 525310.3.186_59.peg or 525310.3.187_57.peg or 525310.3.189_58.peg | -
2-oxoglutarate reversible transport via symport | 2-Oxoglutarate [extracellular] + H+ [extracellular] ⇌ 2-Oxoglutarate [cytoplasm] + H+ [cytoplasm] | several | - | 525310.3.peg.1255 | -
L-alanyl-L-aspartate transport via ABC system | L-alanyl-L-aspartate [extracellular] + ATP [cytoplasm] + H2O [cytoplasm] → ADP [cytoplasm] + L-alanyl-L-aspartate [cytoplasm] + H+ [cytoplasm] + phosphate [cytoplasm] | several | - | 525310.3.peg.100 or (525310.3.peg.1710 and 525310.3.peg.1711 and 525310.3.peg.1712 and 525310.3.peg.1713 and 525310.3.peg.1715 and 525310.3.peg.1716 and 525310.3.peg.1717) or 525310.3.peg.2448 or 525310.3.peg.481 or 525310.3.peg.516 or 525310.3.peg.773 or 525310.3.peg.909 or 525310.3.peg.974 | -
L-alanyl-L-glutamine transport via ABC system | L-alanyl-L-glutamine [extracellular] + ATP [cytoplasm] + H2O [cytoplasm] → ADP [cytoplasm] + L-alanyl-L-glutamine [cytoplasm] + H+ [cytoplasm] + phosphate [cytoplasm] | several | - | 525310.3.peg.100 or (525310.3.peg.1710 and 525310.3.peg.1711 and 525310.3.peg.1712 and 525310.3.peg.1713 and 525310.3.peg.1715 and 525310.3.peg.1716 and 525310.3.peg.1717) or 525310.3.peg.2448 or 525310.3.peg.481 or 525310.3.peg.516 or 525310.3.peg.773 or 525310.3.peg.909 or 525310.3.peg.974 | -
L-alanyl-L-glutamate transport via ABC system | L-alanyl-L-glutamate [extracellular] + ATP [cytoplasm] + H2O [cytoplasm] → ADP [cytoplasm] + L-alanyl-L-glutamate [cytoplasm] + H+ [cytoplasm] + phosphate [cytoplasm] | several | - | 525310.3.peg.100 or (525310.3.peg.1710 and 525310.3.peg.1711 and 525310.3.peg.1712 and 525310.3.peg.1713 and 525310.3.peg.1715 and 525310.3.peg.1716 and 525310.3.peg.1717) or 525310.3.peg.2448 or 525310.3.peg.481 or 525310.3.peg.516 or 525310.3.peg.773 or 525310.3.peg.909 or 525310.3.peg.974 | -
L-alanylglycine transport via ABC system | L-alanylglycine [extracellular] + ATP [cytoplasm] + H2O [cytoplasm] → ADP [cytoplasm] + L-alanylglycine [cytoplasm] + H+ [cytoplasm] + phosphate [cytoplasm] | several | - | 525310.3.peg.100 or (525310.3.peg.1710 and 525310.3.peg.1711 and 525310.3.peg.1712 and 525310.3.peg.1713 and 525310.3.peg.1715 and 525310.3.peg.1716 and 525310.3.peg.1717) or 525310.3.peg.2448 or 525310.3.peg.481 or 525310.3.peg.516 or 525310.3.peg.773 or 525310.3.peg.909 or 525310.3.peg.974 | -
L-alanyl-L-histidine transport via ABC system | L-alanyl-L-histidine [extracellular] + ATP [cytoplasm] + H2O [cytoplasm] → ADP [cytoplasm] + L-alanyl-L-histidine [cytoplasm] + H+ [cytoplasm] + phosphate [cytoplasm] | several | - | 525310.3.peg.100 or (525310.3.peg.1710 and 525310.3.peg.1711 and 525310.3.peg.1712 and 525310.3.peg.1713 and 525310.3.peg.1715 and 525310.3.peg.1716 and 525310.3.peg.1717) or 525310.3.peg.2448 or 525310.3.peg.481 or 525310.3.peg.516 or 525310.3.peg.773 or 525310.3.peg.909 or 525310.3.peg.974 | -
L-alanyl-L-leucine transport via ABC system | L-alanyl-L-leucine [extracellular] + ATP [cytoplasm] + H2O [cytoplasm] → ADP [cytoplasm] + L-alanyl-L-leucine [cytoplasm] + H+ [cytoplasm] + phosphate [cytoplasm] | several | - | 525310.3.peg.100 or (525310.3.peg.1710 and 525310.3.peg.1711 and 525310.3.peg.1712 and 525310.3.peg.1713 and 525310.3.peg.1715 and 525310.3.peg.1716 and 525310.3.peg.1717) or 525310.3.peg.2448 or 525310.3.peg.481 or 525310.3.peg.516 or 525310.3.peg.773 or 525310.3.peg.909 or 525310.3.peg.974 | -
Transport of Alanine via Pat4 | L-alanine [extracellular] ⇌ L-alanine [cytoplasm] | several | - | 525310.3.267.peg or 525310.3.758.peg or 525310.3.796.peg or 525310.3.1272.peg or 525310.3.2102.peg or 525310.3.2473.peg | -
L-alanyl-L-threonine transport via ABC system | L-alanyl-L-threonine [extracellular] + ATP [cytoplasm] + H2O [cytoplasm] → ADP [cytoplasm] + L-alanyl-L-threonine [cytoplasm] + H+ [cytoplasm] + phosphate [cytoplasm] | several | - | 525310.3.peg.100 or (525310.3.peg.1710 and 525310.3.peg.1711 and 525310.3.peg.1712 and 525310.3.peg.1713 and 525310.3.peg.1715 and 525310.3.peg.1716 and 525310.3.peg.1717) or 525310.3.peg.2448 or 525310.3.peg.481 or 525310.3.peg.516 or 525310.3.peg.773 or 525310.3.peg.909 or 525310.3.peg.974 | -
L-alanine transport in via proton symport | L-alanine [extracellular] + H+ [extracellular] → L-alanine [cytoplasm] + H+ [cytoplasm] | several | - | - | -
Allatoin transport in via proton symport | Allantoin [extracellular] + H+ [extracellular] ⇌ Allantoin [cytoplasm] + H+ [cytoplasm] | several | - | 525310.3.peg.1196 or 525310.3.peg.181 | -
Glucuronate transport in via proton symport 4-Hydroxyalprazolam Glucuronide | 4-Hydroxyalprazolam Glucuronide [extracellular] + H+ [extracellular] → 4-Hydroxyalprazolam Glucuronide [cytoplasm] + H+ [cytoplasm] | several | - | - | -
beta-glucuronidase reaction product export 4-Hydroxyalprazolam | 4-Hydroxyalprazolam [cytoplasm] → 4-Hydroxyalprazolam [extracellular] | several | - | - | -
Glucuronate transport in via proton symport Alpha-Hydroxyalprazolam Glucuronide | Alpha-Hydroxyalprazolam Glucuronide [extracellular] + H+ [extracellular] → Alpha-Hydroxyalprazolam Glucuronide [cytoplasm] + H+ [cytoplasm] | several | - | - | -
beta-glucuronidase reaction product export Alpha-Hydroxyalprazolam | Alpha-Hydroxyalprazolam [cytoplasm] → Alpha-Hydroxyalprazolam [extracellular] | several | - | - | -
Glucuronate transport in via proton symport Desmethylalfentanil Glucuronide (AM14 Glucuronide) | Desmethylalfentanil Glucuronide (AM14 Glucuronide) [extracellular] + H+ [extracellular] → Desmethylalfentanil Glucuronide (AM14 Glucuronide) [cytoplasm] + H+ [cytoplasm] | several | - | - | -
beta-glucuronidase reaction product export Desmethylalfentanil (AM14) | Desmethylalfentanil (AM14) [cytoplasm] → Desmethylalfentanil (AM14) [extracellular] | several | - | - | -
beta-glucuronidase reaction product export AM1c (cyclosporine) | AM1c (cyclosporine) [cytoplasm] → AM1c (cyclosporine) [extracellular] | several | - | - | -
Glucuronate transport in via proton symport AM1c-glucuronide (cyclosporine) | AM1c-glucuronide (cyclosporine) [extracellular] + H+ [extracellular] → AM1c-glucuronide (cyclosporine) [cytoplasm] + H+ [cytoplasm] | several | - | - | -
Glucuronate transport in via proton symport N-(4-Hydroxyphenyl)Propanamide Glucuronide (AM5 Glucuronide) | N-(4-Hydroxyphenyl)Propanamide Glucuronide (AM5 Glucuronide) [extracellular] + H+ [extracellular] → N-(4-Hydroxyphenyl)Propanamide Glucuronide (AM5 Glucuronide) [cytoplasm] + H+ [cytoplasm] | several | - | - | -
beta-glucuronidase reaction product export N-(4-Hydroxyphenyl)Propanamide (AM5) | N-(4-Hydroxyphenyl)Propanamide (AM5) [cytoplasm] → N-(4-Hydroxyphenyl)Propanamide (AM5) [extracellular] | several | - | - | -
Glucuronate transport in via proton symport Desmethylnoralfentanil Glucuronide (AM6 Glucuronide) | Desmethylnoralfentanil Glucuronide (AM6 Glucuronide) [extracellular] + H+ [extracellular] → Desmethylnoralfentanil Glucuronide (AM6 Glucuronide) [cytoplasm] + H+ [cytoplasm] | several | - | - | -
beta-glucuronidase reaction product export Desmethylnoralfentanil (AM6) | Desmethylnoralfentanil (AM6) [cytoplasm] → Desmethylnoralfentanil (AM6) [extracellular] | several | - | - | -
Glucuronate transport in via proton symport Carboxylamiodarone Glucuronide (M19) | Carboxylamiodarone Glucuronide (M19) [extracellular] + H+ [extracellular] → Carboxylamiodarone Glucuronide (M19) [cytoplasm] + H+ [cytoplasm] | several | - | - | -
beta-glucuronidase reaction product export Carboxylamiodarone (M12) | Carboxylamiodarone (M12) [cytoplasm] → Carboxylamiodarone (M12) [extracellular] | several | - | - | -
Glucuronate transport in via proton symport Amiodarone Glucuronide (M16) | Amiodarone Glucuronide (M16) [extracellular] + H+ [extracellular] → Amiodarone Glucuronide (M16) [cytoplasm] + H+ [cytoplasm] | several | - | - | -
beta-glucuronidase reaction product export Amiodarone | Amiodarone [cytoplasm] → Amiodarone [extracellular] | several | - | - | -
Glucuronate transport in via proton symport Amantadine M6 Glucuronide | Amantadine M6 Glucuronide [extracellular] + H+ [extracellular] → Amantadine M6 Glucuronide [cytoplasm] + H+ [cytoplasm] | several | - | - | -
beta-glucuronidase reaction product export Oxidation Product Of M3 M6 | Oxidation Product Of M3 M6 [cytoplasm] → Oxidation Product Of M3 M6 [extracellular] | several | - | - | -
Glucuronate transport in via proton symport 4-Aminobenzoylglycine Glucuronide | 4-Aminobenzoylglycine Glucuronide [extracellular] + H+ [extracellular] → 4-Aminobenzoylglycine Glucuronide [cytoplasm] + H+ [cytoplasm] | several | - | - | -
beta-glucuronidase reaction product export 4-Aminobenzoylglycine | 4-Aminobenzoylglycine [cytoplasm] → 4-Aminobenzoylglycine [extracellular] | several | - | - | -
L-arabinose transport via ABC system | L-arabinose [extracellular] + ATP [cytoplasm] + H2O [cytoplasm] → ADP [cytoplasm] + L-arabinose [cytoplasm] + H+ [cytoplasm] + phosphate [cytoplasm] | several | 3.6.3.17 | - | -
L-arabinose transport via proton symport | L-arabinose [extracellular] + H+ [extracellular] ⇌ L-arabinose [cytoplasm] + H+ [cytoplasm] | several | - | 525310.3.peg.1260 | -
arsenobetaine transport in via ABC system | Arsenobetaine [extracellular] + ATP [cytoplasm] + H2O [cytoplasm] → ADP [cytoplasm] + Arsenobetaine [cytoplasm] + H+ [cytoplasm] + phosphate [cytoplasm] | several | - | 525310.3.peg.1844 and 525310.3.peg.1845 and 525310.3.peg.1846 | -
L-asparagine reversible transport via proton symport | L-asparagine [extracellular] + H+ [extracellular] ⇌ L-asparagine [cytoplasm] + H+ [cytoplasm] | several | - | - | -
L-aspartate reversible transport via proton symport | L-aspartate [extracellular] + H+ [extracellular] ⇌ L-aspartate [cytoplasm] + H+ [cytoplasm] | several | - | - | -
beta-glucuronidase reaction product export atorvastatin-acid | atorvastatin-acid [cytoplasm] → atorvastatin-acid [extracellular] | several | - | - | -
Glucuronate transport in via proton symport atorvastatin-acyl-glucuronide / G2 | atorvastatin-acyl-glucuronide / G2 [extracellular] + H+ [extracellular] → atorvastatin-acyl-glucuronide / G2 [cytoplasm] + H+ [cytoplasm] | several | - | - | -
Glucuronate transport in via proton symport atorvastatin-ether-glucuronide -G1 | atorvastatin-ether-glucuronide -G1 [extracellular] + H+ [extracellular] → atorvastatin-ether-glucuronide -G1 [cytoplasm] + H+ [cytoplasm] | several | - | - | -
Glucuronate transport in via proton symport atorvastatin-lactone-ether-glucuronide / G3 | atorvastatin-lactone-ether-glucuronide / G3 [extracellular] + H+ [extracellular] → atorvastatin-lactone-ether-glucuronide / G3 [cytoplasm] + H+ [cytoplasm] | several | - | - | -
beta-glucuronidase reaction product export atorvastatin-lactone | atorvastatin-lactone [cytoplasm] → atorvastatin-lactone [extracellular] | several | - | - | -
Glucuronate transport in via proton symport Bis-(P-Hydroxy-Phenyl)-Pyridyl-2-Methane Glucuronide | Bis-(P-Hydroxy-Phenyl)-Pyridyl-2-Methane Glucuronide [extracellular] + H+ [extracellular] → Bis-(P-Hydroxy-Phenyl)-Pyridyl-2-Methane Glucuronide [cytoplasm] + H+ [cytoplasm] | several | - | - | -
beta-glucuronidase reaction product export (Bis-(P-Hydroxyphenyl)-Pyridyl-2-Methane | (Bis-(P-Hydroxyphenyl)-Pyridyl-2-Methane [cytoplasm] → (Bis-(P-Hydroxyphenyl)-Pyridyl-2-Methane [extracellular] | several | - | - | -
Bile acid transport, cholate | Cholate [extracellular] + H+ [extracellular] ⇌ Cholate [cytoplasm] + H+ [cytoplasm] | several | - | - | -
Bile acid transport, chenodeoxycholate | chenodeoxycholate [extracellular] + H+ [extracellular] ⇌ chenodeoxycholate [cytoplasm] + H+ [cytoplasm] | several | - | - | -
Bile acid transport, 7-Dehydrocholate | 3alpha,12alpha-Dihydroxy-7-oxo-5beta-cholanate [extracellular] + H+ [extracellular] ⇌ 3alpha,12alpha-Dihydroxy-7-oxo-5beta-cholanate [cytoplasm] + H+ [cytoplasm] | several | - | - | -
beta-glucuronidase reaction product export BILR 355 | BILR 355 [cytoplasm] → BILR 355 [extracellular] | several | - | - | -
Glucuronate transport in via proton symport BILR M10 | BILR M10 [extracellular] + H+ [extracellular] → BILR M10 [cytoplasm] + H+ [cytoplasm] | several | - | - | -
Glucuronate transport in via proton symport BILR M12 | BILR M12 [extracellular] + H+ [extracellular] → BILR M12 [cytoplasm] + H+ [cytoplasm] | several | - | - | -
beta-glucuronidase reaction product export BILR M14 | BILR M14 [cytoplasm] → BILR M14 [extracellular] | several | - | - | -
Glucuronate transport in via proton symport BILR M15 | BILR M15 [extracellular] + H+ [extracellular] → BILR M15 [cytoplasm] + H+ [cytoplasm] | several | - | - | -
Glucuronate transport in via proton symport BILR M16 | BILR M16 [extracellular] + H+ [extracellular] → BILR M16 [cytoplasm] + H+ [cytoplasm] | several | - | - | -
beta-glucuronidase reaction product export BILR M7 | BILR M7 [cytoplasm] → BILR M7 [extracellular] | several | - | - | -
Glucuronate transport in via proton symport Bosentan Glucuronide | Bosentan Glucuronide [extracellular] + H+ [extracellular] → Bosentan Glucuronide [cytoplasm] + H+ [cytoplasm] | several | - | - | -
beta-glucuronidase reaction product export Bosentan | Bosentan [cytoplasm] → Bosentan [extracellular] | several | - | - | -
Biotin uptake via permease (reversible) | Biotin [extracellular] ⇌ Biotin [cytoplasm] | several | - | - | -
Biotin transport via ABC system | ATP [cytoplasm] + Biotin [extracellular] + H2O [cytoplasm] → ADP [cytoplasm] + Biotin [cytoplasm] + H+ [cytoplasm] + phosphate [cytoplasm] | several | - | 525310.3.1866_16.peg | -
butanesulfonate transport via ABC system | ATP [cytoplasm] + butanesulfonate [extracellular] + H2O [cytoplasm] → ADP [cytoplasm] + butanesulfonate [cytoplasm] + H+ [cytoplasm] + phosphate [cytoplasm] | several | - | 525310.3.peg.1282 and 525310.3.peg.1283 | -
Benzamide transport via proton symport | Benzamide [extracellular] + H+ [extracellular] ⇌ Benzamide [cytoplasm] + H+ [cytoplasm] | several | - | - | -
Glucuronate transport in via proton symport Benzoic Acid Glucuronide | Benzoic Acid Glucuronide [extracellular] + H+ [extracellular] → Benzoic Acid Glucuronide [cytoplasm] + H+ [cytoplasm] | several | - | - | -
beta-glucuronidase reaction product export Benzoate | benzoate [cytoplasm] → benzoate [extracellular] | several | - | - | -
calcium transport via ABC system | ATP [cytoplasm] + calcium(2+) [extracellular] + H2O [cytoplasm] → ADP [cytoplasm] + calcium(2+) [cytoplasm] + H+ [cytoplasm] + phosphate [cytoplasm] | several | 3.6.3, 3.6.3.8 | - | -
Glucuronate transport in via proton symport (in),S-carboxy ibuprofen glucuronide | S-carboxy ibuprofen glucuronide [extracellular] + H+ [extracellular] → S-carboxy ibuprofen glucuronide [cytoplasm] + H+ [cytoplasm] | several | - | - | -
beta-glucuronidase reaction product export,S-carboxy ibuprofen | S-carboxy ibuprofen [cytoplasm] → S-carboxy ibuprofen [extracellular] | several | - | - | -
Glucuronate transport in via proton symport Carbamazepine Glucuronide | Carbamazepine Glucuronide [extracellular] + H+ [extracellular] → Carbamazepine Glucuronide [cytoplasm] + H+ [cytoplasm] | several | - | - | -
beta-glucuronidase reaction product export Carbamazepine | Carbamazepine [cytoplasm] → Carbamazepine [extracellular] | several | - | - | -
cadmium transport out via ABC system | ATP [cytoplasm] + Cadmium [cytoplasm] + H2O [cytoplasm] → ADP [cytoplasm] + Cadmium [extracellular] + H+ [cytoplasm] + phosphate [cytoplasm] | several | 3.6.3.3, 3.6.3.46 | 525310.3.peg.2288 or 525310.3.peg.2725 | -
cadmium transport out via antiport, reversible | Cadmium [cytoplasm] + H+ [extracellular] + potassium [extracellular] ⇌ Cadmium [extracellular] + H+ [cytoplasm] + potassium [cytoplasm] | several | - | 525310.3.peg.1774 | -
potassium transport via uniport reversible (facilitated diffusion) | potassium [extracellular] ⇌ potassium [cytoplasm] | several | - | - | -
potassium proton antiporter irreversible | H+ [extracellular] + potassium [cytoplasm] → H+ [cytoplasm] + potassium [extracellular] | several | - | 525310.3.peg.1485 and 525310.3.peg.1486 | -
Zinc transport out via antiport | H+ [extracellular] + potassium [extracellular] + Zinc [cytoplasm] ⇌ H+ [cytoplasm] + potassium [cytoplasm] + Zinc [extracellular] | several | - | 525310.3.peg.1774 | -
zinc transport via ABC system | ATP [cytoplasm] + H2O [cytoplasm] + Zinc [extracellular] → ADP [cytoplasm] + H+ [cytoplasm] + phosphate [cytoplasm] + Zinc [cytoplasm] | several | 3.6.3.5 | 525310.3.peg.1305 and 525310.3.peg.2685 and 525310.3.peg.2686 | -
Glucuronate transport in via proton symport CD6168 Glucuronide | CD6168 Glucuronide [extracellular] + H+ [extracellular] → CD6168 Glucuronide [cytoplasm] + H+ [cytoplasm] | several | - | - | -
beta-glucuronidase reaction product export CD6168 | CD6168 [cytoplasm] → CD6168 [extracellular] | several | - | - | -
L-cysteinylglycine transport via ABC system | ATP [cytoplasm] + L-cysteinylglycine [extracellular] + H2O [cytoplasm] → ADP [cytoplasm] + L-cysteinylglycine [cytoplasm] + H+ [cytoplasm] + phosphate [cytoplasm] | several | - | 525310.3.peg.100 or (525310.3.peg.1710 and 525310.3.peg.1711 and 525310.3.peg.1712 and 525310.3.peg.1713 and 525310.3.peg.1715 and 525310.3.peg.1716 and 525310.3.peg.1717) or 525310.3.peg.2448 or 525310.3.peg.481 or 525310.3.peg.516 or 525310.3.peg.773 or 525310.3.peg.909 or 525310.3.peg.974 | -
Glucuronate transport in via proton symport Chloramphenicol 3-Glucuronide | Chloramphenicol 3-Glucuronide [extracellular] + H+ [extracellular] → Chloramphenicol 3-Glucuronide [cytoplasm] + H+ [cytoplasm] | several | - | - | -
Glucuronate transport in via proton symport Carboxycelecoxib Glucuronide | Carboxycelecoxib Glucuronide [extracellular] + H+ [extracellular] → Carboxycelecoxib Glucuronide [cytoplasm] + H+ [cytoplasm] | several | - | - | -
beta-glucuronidase reaction product export Carboxycelecoxib | Carboxycelecoxib [cytoplasm] → Carboxycelecoxib [extracellular] | several | - | - | -
Glucuronate transport in via proton symport Celecoxib Glucuronide | Celecoxib Glucuronide [extracellular] + H+ [extracellular] → Celecoxib Glucuronide [cytoplasm] + H+ [cytoplasm] | several | - | - | -
beta-glucuronidase reaction product export Celecoxib | Celecoxib [cytoplasm] → Celecoxib [extracellular] | several | - | - | -
beta-glucuronidase reaction product export Clopidogrel Carboxylic Acid | Clopidogrel Carboxylic Acid [cytoplasm] → Clopidogrel Carboxylic Acid [extracellular] | several | - | - | -
Glucuronate transport in via proton symport Clopidogrel Acyl-Beta-D-Glucuronide | Clopidogrel Acyl-Beta-D-Glucuronide [extracellular] + H+ [extracellular] → Clopidogrel Acyl-Beta-D-Glucuronide [cytoplasm] + H+ [cytoplasm] | several | - | - | -
CO2 Transporter via Diffusion | CO2 [extracellular] ⇌ CO2 [cytoplasm] | several | - | - | -
beta-glucuronidase reaction product export cerivastatin-M1 | cerivastatin-M1 [cytoplasm] → cerivastatin-M1 [extracellular] | several | - | - | -
beta-glucuronidase reaction product export cerivastatin-M23 | cerivastatin-M23 [cytoplasm] → cerivastatin-M23 [extracellular] | several | - | - | -
cytosine transport in via proton symport | cytosine [extracellular] + H+ [extracellular] → cytosine [cytoplasm] + H+ [cytoplasm] | several | - | 525310.3.peg.1196 or 525310.3.peg.181 | -
Crotono-betaine ABC transport | ATP [cytoplasm] + crotonobetaine [extracellular] + H2O [cytoplasm] → ADP [cytoplasm] + crotonobetaine [cytoplasm] + H+ [cytoplasm] + phosphate [cytoplasm] | several | - | 525310.3.peg.1844 and 525310.3.peg.1845 and 525310.3.peg.1846 | -
Glucuronate transport in via proton symport cerivastatin-M1-glucuronide | cerivastatin-M1-glucuronide [extracellular] + H+ [extracellular] → cerivastatin-M1-glucuronide [cytoplasm] + H+ [cytoplasm] | several | - | - | -
Glucuronate transport in via proton symport cerivastatin-M23-glucuronide | cerivastatin-M23-glucuronide [extracellular] + H+ [extracellular] → cerivastatin-M23-glucuronide [cytoplasm] + H+ [cytoplasm] | several | - | - | -